2702.94 (emmamglass/bacterialvaginosis_interactions): Thiamine metabolism
Organism: Gardnerella vaginalis
8 reactions and 7 genes.
The model file names no subsystems; reactions are grouped by the subsystem or pathway that their identifiers have in BiGG, VMH, KEGG or MetaCyc, so a group may be only a fragment of its pathway.
Gene identifiers with a prefix, such as bly:A2T55_03760, appear to be sequence matches in KEGG and can belong to other species.

1. Thiamin Hydrolase, EC 3.5.99.2
   Toxopyrimidine + 4-Methyl-5--2-hydroxyethyl-thiazole => Thiamin + H2O  (cytosol)
   Genes: bly:A2T55_03760 or ruk:A4V00_18115

2. Thiamine Pyrophosphokinase, EC 2.7.6.2
   ATP + Thiamin <=> AMP + TPP + H+  (cytosol)
   Genes: pdo:PSDT_0659

3. Thiamin Diphosphate Phosphohydrolase, EC 3.6.1.15
   TPP + H2O <=> Phosphate + H+ + Thiamine phosphate  (cytosol)
   Genes: psuu:Psuf_007680

4. Rxnqt-4191.D, EC 3.1.3.-, 3.1.3.100, 3.1.3.2
   Thiamine phosphate + H2O => Phosphate + H+ + Thiamin  (cytosol)
   Genes: psuu:Psuf_007680

5. Tmp-Ppase, EC 2.5.1.3
   H+ + 4-Methyl-5--2-phosphoethyl-thiazole + 4-Amino-2-methyl-5-diphosphomethylpyrimidine <=> PPi + Thiamine phosphate  (cytosol)
   Genes: lacy:A4V08_32375

6. Hydroxymethylpyrimidine Kinase (Phosphorylating), EC 2.7.1.49
   ATP + Toxopyrimidine <=> ADP + H+ + 4-Amino-5-phosphomethyl-2-methylpyrimidine  (cytosol)
   Genes: clt:CM240_0702

7. Hydroxymethylpyrimidine Phosphokinase, EC 2.7.4.7
   4-Amino-5-phosphomethyl-2-methylpyrimidine + ATP <=> 4-Amino-2-methyl-5-diphosphomethylpyrimidine + ADP  (cytosol)
   Genes: clt:CM240_0702

8. Hydroxyethylthiazole Kinase, EC 2.7.1.50
   ATP + 4-Methyl-5--2-hydroxyethyl-thiazole <=> 4-Methyl-5--2-phosphoethyl-thiazole + ADP + H+  (cytosol)
   Genes: fpa:FPR_05880